Cardiolipin Biosynthesis CL(i-12:0/a-21:0/i-21:0/24:0) (SMP0424462)

Organism: Mus musculus
Category: Metabolite Pathway / Metabolic

Description:
Cardiolipin (CL) is an important component of the inner mitochondrial membrane where it constitutes about 20% of the total lipid composition. It is essential for the optimal function of numerous enzymes that are involved in mitochondrial energy metabolism (Wikipedia). Cardiolipin biosynthesis occurs mainly in the mitochondria, but there also exists an alternative synthesis route for CDP-diacylglycerol that takes place in the endoplasmic reticulum. This second route may supplement this pathway. All membrane-localized enzymes are coloured dark green in the image. First, dihydroxyacetone phosphate (or glycerone phosphate) from glycolysis is used by the cytosolic enzyme glycerol-3-phosphate dehydrogenase [NAD(+)] to synthesize sn-glycerol 3-phosphate. Second, the mitochondrial outer membrane enzyme glycerol-3-phosphate acyltransferase esterifies an acyl-group to the sn-1 position of sn-glycerol 3-phosphate to form 1-acyl-sn-glycerol 3-phosphate (lysophosphatidic acid or LPA). Third, the enzyme 1-acyl-sn-glycerol-3-phosphate acyltransferase converts LPA into phosphatidic acid (PA or 1,2-diacyl-sn-glycerol 3-phosphate) by esterifying an acyl-group to the sn-2 position of the glycerol backbone. PA is then transferred to the inner mitochondrial membrane to continue cardiolipin synthesis. Fourth, magnesium-dependent phosphatidate cytidylyltransferase catalyzes the conversion of PA into CDP-diacylglycerol. Fifth, CDP-diacylglycerol--glycerol-3-phosphate 3-phosphatidyltransferase synthesizes phosphatidylglycerophosphate (PGP). Sixth, phosphatidylglycerophosphatase and protein-tyrosine phosphatase dephosphorylates PGP to form phosphatidylglycerol (PG). Last, cardiolipin synthase catalyzes the synthesis of cardiolipin by transferring a phosphatidyl group from a second CDP-diacylglycerol to PG. It requires a divalent metal cation cofactor.

References:
PMID 3027100, PMID 3755721, PMID 3015943, PMID 1721057, PMID 16682971, PMID 16141072